gapfilled_cpd00345_c0 (C-CoMP-STC/GEM-mit1002): Porphyrin and chlorophyll metabolism
Organism: an organism or community that the file does not name
18 reactions and 18 genes.
The model file names no subsystems; reactions are grouped by the subsystem or pathway that their identifiers have in BiGG, VMH, KEGG or MetaCyc, so a group may be only a fragment of its pathway.

- 4 H+ + UroporphyrinogenI -> 4 CO2 + CoproporphyrinogenI in the cytosol. Uroporphyrinogen I carboxy-lyase (EC 4.1.1.37), encoded by 3675.
- ATP + H+ + Cob(I)yrinate diamide -> Triphosphate + Adenosyl cobyrinate diamide in the cytosol. ATP:cob(I)yrinic acid-a,c-diamide Cobeta-adenosyltransferase (EC 2.5.1.17), encoded by 1579.
- 2 5-Aminolevulinate -> 2 H2O + H+ + Porphobilinogen in the cytosol. 5-aminolevulinate hydro-lyase (adding 5-aminolevulinate and cyclizing; porphobilinogen-forming) (EC 4.2.1.24), encoded by 496.
- H2O + 4 Porphobilinogen -> 4 NH3 + Hydroxymethylbilane in the cytosol. porphobilinogen:(4-[2-carboxyethyl]-3-[carboxymethyl]pyrrol-2-yl)methyltransferase (hydrolysing) (EC 2.5.1.61, 4.3.1.8), encoded by 96.
- Hydroxymethylbilane <-> H2O + UroporphyrinogenIII in the cytosol. Hydroxymethylbilane hydro-lyase(cyclizing) (EC 4.2.1.75), encoded by 95.
- 4 H+ + UroporphyrinogenIII -> 4 CO2 + CoproporphyrinogenIII in the cytosol. Uroporphyrinogen-III carboxy-lyase (EC 4.1.1.37), encoded by 3675.
- 2 S-Adenosyl-L-methionine + CoproporphyrinogenIII -> 2 CO2 + 2 L-Methionine + ProtoporphyrinogenIX + 2 5'-Deoxyadenosine in the cytosol. coproporphyrinogen-III:S-adenosyl-L-methionine oxidoreductase(decarboxylating) (EC 1.3.98.3, 1.3.99.22), encoded by 2239.
- O2 + 2 H+ + CoproporphyrinogenIII -> 2 H2O + 2 CO2 + ProtoporphyrinogenIX in the cytosol. Coproporphyrinogen:oxygen oxidoreductase(decarboxylating) (EC 1.3.3.3), encoded by 25.
- NAD + Precorrin 2 <-> NADH + 2 H+ + Sirohydrochlorin in the cytosol. S-Adenosyl-L-methionine:uroporphyrin-III C-methyltransferase (EC 1.3.1.76), encoded by 645 or 682.
- 2 H+ + Siroheme <-> Sirohydrochlorin + Fe2+ in the cytosol. S-Adenosyl-L-methionine:uroporphyrin-III C-methyltransferase (EC 4.99.1.4), encoded by 645 or 682.
- O2 + 4 H+ + 4 Fe2+ -> 2 H2O + 4 fe3 in the cytosol. Fe(II):oxygen oxidoreductase (EC 1.16.3.1), encoded by 2046 or 2048 or 2047.
- Protoporphyrin + Fe2+ <-> Heme + 2 H+ in the cytosol. protoheme ferro-lyase (protoporphyrin-forming) (EC 4.99.1.1), encoded by 3662.
- H2O + Heme + Farnesyldiphosphate -> PPi + H+ + hemeO in the cytosol. protoheme IX farnesyltransferase (EC 2.5.1.-), encoded by 3906 or 3804.
- 5-Aminolevulinate <-> L-Glutamate1-semialdehyde in the cytosol. (S)-4-Amino-5-oxopentanoate 4,5-aminomutase (EC 5.4.3.8), encoded by 405.
- NADPH + H+ + L-Glutamyl-tRNA-Glu <-> NADP + L-Glutamate1-semialdehyde + tRNA-Glu in the cytosol. L-glutamate-semialdehyde: NADP+ oxidoreductase(L-glutamyl-tRNA(Glu)-forming) (EC 1.2.1.70), encoded by 1451.
- ATP + L-Glutamate + tRNA-Glu -> PPi + AMP + H+ + L-Glutamyl-tRNA-Glu in the cytosol. L-Glutamate:tRNA(Glu) ligase (AMP-forming) (EC 6.1.1.17, 6.1.1.24), encoded by 1354.
- ATP + H+ + Cobinamide -> Triphosphate + Adenosyl cobinamide in the cytosol. ATP:cobinamide Cobeta-adenosyltransferase (EC 2.5.1.17), encoded by 1579.
- ATP + Cbl -> Calomide + Triphosphate in the cytosol. ATP:cob(I)alamin Co-beta-adenosyltransferase (EC 2.5.1.17), encoded by 1579.